Organism: Homo sapiens
Category: Metabolite Pathway / Metabolic

Description
A triglyceride (TG, triacylglycerol, TAG, or triacylglyceride) is an ester derived from glycerol and three fatty acids. Triglycerides are the main constituents of body fat in humans and other animals, as well as vegetable fat. They are also present in the blood to enable the bidirectional transference of adipose fat and blood glucose from the liver, and are a major component of human skin oils. (Wikipedia) De novo biosynthesis of triglycerides is also known as the phosphatidic acid pathway, and it is mainly associated with the liver and adipose tissue. All membrane-localized enzymes are coloured dark green in the image. First, dihydroxyacetone phosphate (or glycerone phosphate) from glycolysis is used by the cytosolic enzyme glycerol-3-phosphate dehydrogenase [NAD(+)] to synthesize sn-glycerol 3-phosphate. Second, the mitochondrial outer membrane enzyme glycerol-3-phosphate acyltransferase esterifies an acyl-group to the sn-1 position of sn-glycerol 3-phosphate to form 1-acyl-sn-glycerol 3-phosphate (lysophosphatidic acid or LPA). The next three steps are localized to the endoplasmic reticulum membrane. The enzyme 1-acyl-sn-glycerol-3-phosphate acyltransferase converts LPA into phosphatidic acid (1,2-diacyl-sn-glycerol 3-phosphate) by esterifying an acyl-group to the sn-2 position of the glycerol backbone. Next, magnesium-dependent phosphatidate phosphatase catalyzes the conversion of phosphatidic acid into diacylglycerol. Last, the enzyme diacylglycerol O-acyltransferase synthesizes triacylglycerol from diacylglycerol and a fatty acyl-CoA.

Proteins
Glycerol-3-phosphate acyltransferase 1, mitochondrial (GPAM, Q9HCL2); Glycerol-3-phosphate dehydrogenase [NAD(+)], cytoplasmic (GPD1, P21695); 1-acyl-sn-glycerol-3-phosphate acyltransferase alpha (AGPAT1, Q99943); Diacylglycerol O-acyltransferase 1 (DGAT1, O75907); Phosphatidate phosphatase LPIN1 (LPIN1, Q14693)

Metabolites
Coenzyme A; DG(15:0/22:1(13Z)/0:0); Dihydroxyacetone phosphate; Erucoyl-CoA; Glycerol 3-phosphate; Hydrogen Ion; LPA(15:0/0:0); NAD; NADH; Oleoyl-CoA; PA(15:0/22:1(13Z)); Pentadecanoyl-CoA; Phosphate; TG(15:0/22:1(13Z)/18:1(9Z)); Water

Reactions and transport
1. NADH + Dihydroxyacetone phosphate + Hydrogen Ion => NAD + Glycerol 3-phosphate; catalysed by Glycerol-3-phosphate dehydrogenase [NAD(+)], cytoplasmic (GPD1)
2. Pentadecanoyl-CoA + Glycerol 3-phosphate => Coenzyme A + LPA(15:0/0:0); catalysed by Glycerol-3-phosphate acyltransferase 1, mitochondrial (GPAM)
3. LPA(15:0/0:0) + Erucoyl-CoA => Coenzyme A + PA(15:0/22:1(13Z)); catalysed by 1-acyl-sn-glycerol-3-phosphate acyltransferase alpha (AGPAT1)
4. PA(15:0/22:1(13Z)) + Water => DG(15:0/22:1(13Z)/0:0) + Phosphate; catalysed by Phosphatidate phosphatase LPIN1 (LPIN1)
5. Oleoyl-CoA + DG(15:0/22:1(13Z)/0:0) => Coenzyme A + TG(15:0/22:1(13Z)/18:1(9Z)); catalysed by Diacylglycerol O-acyltransferase 1 (DGAT1)

Linked pathways
Glycolysis via Dihydroxyacetone phosphate

References
PMID 18238778, PMID 21873652, PMID 16214399, PMID 8944226, PMID 24549054, PMID 7772607, PMID 14702039, PMID 17974005

Pathway: De Novo Triacylglycerol Biosynthesis TG(15:0/22:1(13Z)/18:1(9Z)) (SMP0017261, PW018136)